tetrapyrrole biosynthesis I (from glutamate) in an organism or community that the file does not name
Subsystem of Mergem of draft translated to metanetx (mergem v1.1.0) (natJimenez/eukaryo_methods), a genome-scale metabolic model of an organism or community that the file does not name. It holds 4 reactions and 5 genes.
The model file names no subsystems; reactions are grouped by the subsystem or pathway that their identifiers have in BiGG, VMH, KEGG or MetaCyc, so a group may be only a fragment of its pathway.

- ATP + a tRNAglu + L-glutamate -> an L-glutamyl-[tRNAGlu] + diphosphate + AMP in the cytosol. glutamate—tRNA ligase, encoded by gp_EGV__NINE____TWO____FIVE____FOUR____ONE______FOUR____SIX______ONE__ or gp_EGV__NINE____FOUR____ONE____EIGHT____THREE______FOUR____SIX______ONE__.
- 2 5-aminolevulinate -> H+ + 2 H2O + porphobilinogen in the cytosol. porphobilinogen synthase, encoded by gp_EGW__ZERO____SIX____SIX____FIVE____SEVEN______FOUR____SIX______ONE__.
- H2O + 4 porphobilinogen -> 4 ammonium + preuroporphyrinogen in the cytosol. hydroxymethylbilane synthase, encoded by gp_EGV__NINE____NINE____ONE____ZERO____SEVEN______FOUR____SIX______ONE__.
- preuroporphyrinogen -> uroporphyrinogen-III + H2O in the cytosol. uroporphyrinogen-III synthase, encoded by gp_EGV__NINE____NINE____ONE____ZERO____SEVEN______FOUR____SIX______ONE__ or gp_EGW__ZERO____SEVEN____FIVE____FIVE____SEVEN______FOUR____SIX______ONE__.

Genes: gp_EGV__NINE____TWO____FIVE____FOUR____ONE______FOUR____SIX______ONE__, gp_EGV__NINE____FOUR____ONE____EIGHT____THREE______FOUR____SIX______ONE__, gp_EGV__NINE____NINE____ONE____ZERO____SEVEN______FOUR____SIX______ONE__, gp_EGW__ZERO____SIX____SIX____FIVE____SEVEN______FOUR____SIX______ONE__, gp_EGW__ZERO____SEVEN____FIVE____FIVE____SEVEN______FOUR____SIX______ONE__